One subsystem of NT5020 (franciscozorrilla/melanie_screen_GEMs), a genome-scale metabolic model of an organism or community that the file does not name: 21 reactions and 25 genes.
The model file names no subsystems; reactions are grouped by the subsystem or pathway that their identifiers have in BiGG, VMH, KEGG or MetaCyc, so a group may be only a fragment of its pathway.

1. Enolase, EC 4.2.1.11
   D-Glycerate 2-phosphate ⇌ H2O + Phosphoenolpyruvate  (cytosol)
   Genes: NC_014370_1_775

2. Pyruvate kinase, EC 2.7.1.40
   ADP + H+ + Phosphoenolpyruvate → ATP + Pyruvate  (cytosol)
   Genes: NC_014370_1_4 or NC_014371_1_56

3. L-lactate dehydrogenase, EC 1.1.1.27
   L-Lactate + NAD+ ⇌ H+ + NADH + Pyruvate  (cytosol)
   Genes: NC_014370_1_1333

4. Pyruvate dehydrogenase, EC 2.3.1.12
   CoA + NAD+ + Pyruvate → Acetyl-CoA + CO2 + NADH  (cytosol)
   Genes: NC_014371_1_308

5. Glucose-1-phosphatase, EC 3.1.3.10
   D-Glucose 1-phosphate + H2O → D-Glucose + Phosphate  (periplasm)
   Genes: NC_014371_1_202

6. Glycine-cleavage complex, EC 1.8.1.4
   NAD+ + Dihydrolipolprotein → H+ + NADH + Lipoylprotein  (cytosol)
   Genes: NC_014371_1_308 or (NC_014371_1_308 and NC_014371_1_309 and NC_014371_1_310) or (NC_014371_1_308 and NC_014371_1_309 and NC_014371_1_310 and NC_014371_1_311)

7. Phosphoglycerate mutase, EC 5.4.2.12
   D-Glycerate 2-phosphate ⇌ 3-Phospho-D-glycerate  (cytosol)
   Genes: NC_014370_1_1240 or NC_014370_1_197

8. Phosphoglycerate kinase, EC 2.7.2.3
   3-Phospho-D-glycerate + ATP ⇌ 3-Phospho-D-glyceroyl phosphate + ADP  (cytosol)
   Genes: NC_014371_1_567

9. Glyceraldehyde-3-phosphate dehydrogenase, EC 1.2.1.59
   Glyceraldehyde 3-phosphate + NAD+ + Phosphate ⇌ 3-Phospho-D-glyceroyl phosphate + H+ + NADH  (cytosol)
   Genes: NC_014370_1_937

10. Fructose-bisphosphate aldolase, EC 4.1.2.13
   D-Fructose 1,6-bisphosphate ⇌ Dihydroxyacetone phosphate + Glyceraldehyde 3-phosphate  (cytosol)
   Genes: NC_014370_1_390

11. Triose-phosphate isomerase, EC 5.3.1.1
   Dihydroxyacetone phosphate ⇌ Glyceraldehyde 3-phosphate  (cytosol)
   Genes: NC_014370_1_479 or NC_014371_1_567

12. Fructose-bisphosphatase, EC 3.1.3.11
   D-Fructose 1,6-bisphosphate + H2O → D-Fructose 6-phosphate + Phosphate  (cytosol)
   Genes: NC_014371_1_99

13. Phosphofructokinase, EC 2.7.1.11
   ATP + D-Fructose 6-phosphate → ADP + D-Fructose 1,6-bisphosphate + H+  (cytosol)
   Genes: NC_014371_1_70

14. Phosphofructokinase (ppi-dependent, EC 2.7.1.90
   D-Fructose 6-phosphate + Diphosphate → D-Fructose 1,6-bisphosphate + H+ + Phosphate  (cytosol)
   Genes: NC_014371_1_479

15. Glucose-6-phosphate isomerase, EC 5.3.1.9
   D-Glucose 6-phosphate ⇌ D-Fructose 6-phosphate  (cytosol)
   Genes: NC_014370_1_1054

16. Glucose-1-phosphatase, EC 3.1.3.10
   D-Glucose 1-phosphate + H2O → D-Glucose + Phosphate  (cytosol)
   Genes: NC_014371_1_202

17. Hexokinase (D-glucose:ATP), EC 2.7.1.2
   ATP + D-Glucose → ADP + D-Glucose 6-phosphate + H+  (cytosol)
   Genes: NC_014370_1_917

18. Glucose-6-phosphate phosphatase, EC 3.1.3.9
   D-Glucose 6-phosphate + H2O → D-Glucose + Phosphate  (cytosol)
   Genes: NC_014370_1_388

19. Glycogen phosphorylase
   Glycogen + Phosphate → D-Glucose 1-phosphate  (cytosol)
   Genes: NC_014370_1_1352 or NC_014370_1_934

20. Glucose-1-phosphate adenylyltransferase, EC 2.7.7.27
   ATP + D-Glucose 1-phosphate + H+ → ADPglucose + Diphosphate  (cytosol)

21. Glycogen synthase (ADPGlc), EC 2.4.1.21
   ADPglucose → ADP + Glycogen + H+  (cytosol)
   Genes: NC_014370_1_147 or NC_014371_1_490

Subsystem: Glycolysis / Gluconeogenesis